PYRIMIDINE METABOLISM in an organism or community that the file does not name
Subsystem of reduced_model_CF_ZeLa_P6_Bio144 (LewisLabUCSD/iCHO3K), a genome-scale metabolic model of an organism or community that the file does not name. It holds 34 reactions and 33 genes.

1. Nucleoside triphosphate pyrophosphorylase (utp), EC 3.6.1.8, 3.6.1.9
   h2o + Uridine 5'-triphosphate → H+ + diphosphate + ump c9h11n2o9p  (extracellular space)
   Genes: Itpa

2. 2-deoxy-D-ribose 1-phosphate phosphorylase
   h2o + 2-deoxy-d-ribose 1-phosphate → phosphate + deoxyribose c5h10o4  (cytosol)

3. carbamoyl-phosphate synthase (glutamine-hydrolysing), EC 6.3.5.5
   2 atp c10h12n5o13p3 + h2o + l-glutamine + bicarbonate → 2 H+ + l-glutamate(1-) + phosphate + 2 adp c10h12n5o10p2 + carbamoyl phosphate  (cytosol)
   Genes: Cad

4. aspartate carbamoyltransferase (reversible)
   l-aspartate(1-) + carbamoyl phosphate ⇌ H+ + phosphate + n-carbamoyl-l-aspartate  (cytosol)
   Genes: Cad

5. dihydroorotase, EC 3.5.2.3
   h2o + (s)-dihydroorotate; (s)-4,5-dihydroorotate ⇌ H+ + n-carbamoyl-l-aspartate  (cytosol)
   Genes: Cad

6. CTP synthase (glutamine), EC 6.3.4.2
   atp c10h12n5o13p3 + h2o + l-glutamine + Uridine 5'-triphosphate → 2 H+ + l-glutamate(1-) + phosphate + adp c10h12n5o10p2 + ctp c9h12n3o14p3  (cytosol)
   Genes: Ctps2 or Ctps1

7. dihydoorotic acid dehydrogenase (quinone10)
   ubiquinone-10 [mitochondrion] + (s)-dihydroorotate; (s)-4,5-dihydroorotate [cytosol] → ubiquinol-10 [mitochondrion] + orotate c5h3n2o4 [cytosol]
   Genes: Dhodh

8. orotate phosphoribosyltransferase, EC 2.4.2.10
   diphosphate + orotidine 5'-phosphate ⇌ 5-phospho-alpha-d-ribose 1-diphosphate + orotate c5h3n2o4  (cytosol)
   Genes: Umps

9. Uracil Phosphoribosyltransferase
   5-phospho-alpha-d-ribose 1-diphosphate + uracil → diphosphate + ump c9h11n2o9p  (cytosol)
   Genes: Uprt

10. 5'-nucleotidase (UMP), EC 3.1.3.5
   h2o + ump c9h11n2o9p → phosphate + uridine  (cytosol)
   Genes: Nt5c3a or Nt5c or Nt5c2

11. uridine kinase (ATP:Uridine), EC 2.7.1.213, 2.7.1.48
   atp c10h12n5o13p3 + uridine → H+ + adp c10h12n5o10p2 + ump c9h11n2o9p  (cytosol)
   Genes: Uck1 or Uck2 or Uckl1

12. Uridine Kinase, EC 2.7.1.48
   gtp c10h12n5o14p3 + uridine → H+ + gdp c10h12n5o11p2 + ump c9h11n2o9p  (cytosol)
   Genes: Uck1 or Uck2 or Uckl1

13. dihydropyrimidinase (5,6-dihydrouracil), EC 3.5.2.2
   h2o + 5,6-dihydrouracil → H+ + n-carbamoyl-beta-alanine  (cytosol)
   Genes: Dpys or Dpysl3 or Dpysl2

14. b-ureidopropionase, EC 3.5.1.6
   2 H+ + h2o + n-carbamoyl-beta-alanine → ammonium + co2 + beta-alanine  (cytosol)
   Genes: Upb1

15. dihydropyrimidinase (dihydrothymine), EC 3.5.2.2
   h2o + 5,6-dihydrothymine → H+ + 3-ureidoisobutyrate  (cytosol)
   Genes: Dpys

16. beta-ureidopropionase (D-3-amino-isobutanoate forming)
   2 H+ + h2o + 3-ureidoisobutyrate → ammonium + co2 + d-3-amino-isobutanoate  (cytosol)
   Genes: Upb1

17. dTMP kinase in mitochondria, EC 2.7.4.12, 2.7.4.13, 2.7.4.9
   atp c10h12n5o13p3 + dtmp c10h13n2o8p → adp c10h12n5o10p2 + dtdp c10h13n2o11p2  (mitochondrion)
   Genes: Dtymk

18. Dihydrouracil Dehydrogenase (NADP), EC 1.3.1.2
   NADP+ + 5,6-dihydrouracil ⇌ H+ + NADPH + uracil  (cytosol)
   Genes: Dpyd

19. dihydrouracil dehydrogenase (NADP), EC 1.3.1.2
   NADP+ + 5,6-dihydrothymine ⇌ H+ + NADPH + thymine c5h6n2o2  (cytosol)
   Genes: Dpyd

20. 5'-nucleotidase (dUMP), EC 3.1.3.5, 3.1.3.89
   h2o + dump c9h11n2o8p → phosphate + deoxyuridine  (cytosol)
   Genes: Nt5c3a or Nt5c3b or Nt5c or Nt5c2

21. 5'-nucleotidase (UMP), lysosome, EC 3.1.3.5
   h2o + ump c9h11n2o9p → phosphate + uridine  (lysosome)
   Genes: Acp2 or Acp3 or Acp6 or Acp5

22. 5'-nucleotidase (dCMP), lysosomal, EC 3.1.3.5, 3.1.3.89
   h2o + DCMP → phosphate + 2'-deoxycytidine  (lysosome)
   Genes: Acp2 or Acp3 or Acp6 or Acp5

23. 5'-nucleotidase (CMP), EC 3.1.3.5, 3.1.3.91
   h2o + cmp c9h12n3o8p → phosphate + cytidine  (cytosol)
   Genes: Nt5c3a or Nt5c2 or Nt5c1a or Nt5c or Nt5e or Nt5c1b

24. 5'-nucleotidase (dTMP), EC 3.1.3.35, 3.1.3.5, 3.1.3.89
   h2o + dtmp c10h13n2o8p → phosphate + thymidine c10h14n2o5  (cytosol)
   Genes: Nt5c3a or Nt5c or Nt5c2 or Nt5c1a or Nt5e or Nt5c1b

25. 5'-nucleotidase (dTMP), lysosomal, EC 3.1.3.35, 3.1.3.5, 3.1.3.89
   h2o + dtmp c10h13n2o8p → phosphate + thymidine c10h14n2o5  (lysosome)
   Genes: Acp2 or Acp3 or Acp6 or Acp5

26. orotidine-5'-phosphate decarboxylase, EC 4.1.1.23
   H+ + orotidine 5'-phosphate → co2 + ump c9h11n2o9p  (cytosol)
   Genes: Umps

27. 2-Deoxyguanosine 5-triphosphate pyrophosphohydrolase Purine metabolism EC:3.6.1.19, EC 3.6.1.-, 3.6.1.9
   h2o + dgtp c10h12n5o13p3 ⇌ H+ + diphosphate + dgmp c10h12n5o7p  (extracellular space)
   Genes: Itpa

28. (R)-3-Amino-2-methylpropanoate:2-oxoglutarate aminotransferase EC:2.6.1.22
   2-oxoglutarate + d-3-amino-isobutanoate ⇌ l-glutamate(1-) + 2-methyl-3-oxopropanoate  (mitochondrion)
   Genes: Abat

29. RE0452
   datp c10h12n5o12p3 + DTMP ⇌ dtdp c10h13n2o11p2 + dadp c10h12n5o9p2  (nucleus)

30. RE0453
   datp c10h12n5o12p3 + dtdp c10h13n2o11p2 ⇌ dttp c10h13n2o14p3 + dadp c10h12n5o9p2  (nucleus)
   Genes: LOC100765914 or LOC100765627

31. RE1530
   dgtp c10h12n5o13p3 + deoxyuridine → H+ + dgdp c10h12n5o10p2 + dump c9h11n2o8p  (mitochondrion)
   Genes: Tk2

32. RE2954
   H+ + phosphoenolpyruvate + dtdp c10h13n2o11p2 → pyruvate + dttp c10h13n2o14p3  (cytosol)
   Genes: Pkm

33. ATP:deoxycitidine 5-phosphotransferase Pyrimidine metabolism EC:2.7.1.74
   atp c10h12n5o13p3 + deoxycytidine → H+ + adp c10h12n5o10p2 + dcmp c9h12n3o7p  (cytosol)
   Genes: Tk2

34. 5'-nucleotidase (dCMP), EC 3.1.3.5, 3.1.3.89
   h2o + dcmp c9h12n3o7p → phosphate + deoxycytidine  (cytosol)
   Genes: Nt5c1b or Nt5c or Guca1a or Nt5c1a or Nt5c3a or Nt5e

Genes: Itpa, Cad, Upb1, Ctps2, Ctps1, Tk2, Dhodh, Dpys, Dpysl3, Dpysl2, Dtymk, Dpyd, Uprt, Nt5c3a, Nt5c3b, Nt5c, Nt5c2, Acp2, Acp3, Acp6, Acp5, Nt5c1b, Guca1a, Nt5c1a, Nt5e, Umps, Abat, LOC100765914, LOC100765627, Pkm, Uck1, Uck2, Uckl1